One subsystem of Nostoc-punctiforme (paromita98/RECONSTRUCTION-OF-GENOME-SCALE-METABOLIC-MODEL), a genome-scale metabolic model of Nostoc punctiforme: 12 reactions and 3 genes.

reaction | equation | compartment | EC | gene rule | PMID
ATP:D-glucose 6-phosphotransferase | D-Glucose + ATP => H+ + ADP + D-glucose-6-phosphate | cytosol | 2.7.1.1, 2.7.1.2 | - | -
D-glucose-6-phosphate aldose-ketose-isomerase | D-glucose-6-phosphate <=> D-fructose-6-phosphate | cytosol | 5.3.1.9 | NC_010628_1_4940007_4941527 | -
L-glutamine:D-fructose-6-phosphate isomerase (deaminating) | L-Glutamine + D-fructose-6-phosphate <=> L-Glutamate + D-Glucosamine phosphate | cytosol | 2.6.1.16, 5.3.1.19 | NC_010628_1_6452531_6454408 | -
L-glutamine:D-fructose-6-phosphate isomerase (deaminating) | L-Glutamine + 6-O-phosphonato-beta-D-fructofuranose <=> L-Glutamate + D-Glucosamine phosphate | cytosol | 2.6.1.16, 5.3.1.19 | NC_010628_1_6452531_6454408 | -
Acetyl-CoA:D-glucosamine-6-phosphate N-acetyltransferase | Acetyl-CoA + D-Glucosamine phosphate => H+ + CoA + N-Acetyl-D-glucosamine 6-phosphate | cytosol | 2.3.1.4 | - | -
N-Acetyl-D-glucosamine 1-phosphate 1,6-phosphomutase | N-Acetyl-D-glucosamine 6-phosphate <=> N-Acetyl-D-glucosamine1-phosphate | cytosol | 5.4.2.3, 2.7.5.2 | - | -
UTP:N-acetyl-alpha-D-glucosamine-1-phosphate uridylyltransferase | UTP + N-Acetyl-D-glucosamine1-phosphate <=> PPi + UDP-N-acetylglucosamine | cytosol | 2.7.7.23 | NC_010628_1_1073764_1075092 | -
beta-D-Glucose 6-phosphate ketol-isomerase | beta-D-Glucose 6-phosphate <=> D-fructose-6-phosphate | cytosol | 5.3.1.9 | NC_010628_1_4940007_4941527 | -
alpha-D-Glucose 6-phosphate ketol-isomerase | D-glucose-6-phosphate <=> beta-D-Glucose 6-phosphate | cytosol | 5.3.1.9 | NC_010628_1_4940007_4941527 | -
ATP:beta-D-glucose 6-phosphotransferase | ATP + beta-D-Glucose => H+ + ADP + beta-D-Glucose 6-phosphate | cytosol | 2.7.1.1, 2.7.1.2 | - | -
ATP:alpha-D-glucose 6-phosphotransferase | ATP + ALPHA-D-GLUCOSE => H+ + ADP + 6-O-phosphonato-alpha-D-glucopyranose | cytosol | 2.7.1.1, 2.7.1.2 | - | -
alpha-D-Glucose 6-phosphate ketol-isomerase | 6-O-phosphonato-alpha-D-glucopyranose <=> 6-O-phosphonato-beta-D-fructofuranose | cytosol | 5.3.1.9 | NC_010628_1_4940007_4941527 | -

Genes: NC_010628_1_1073764_1075092, NC_010628_1_6452531_6454408, NC_010628_1_4940007_4941527

Subsystem: UDP-N-acetyl-D-glucosamine biosynthesis II